Organism: Mus musculus
Category: Metabolic

## Summary
A triglyceride (TG, triacylglycerol, TAG, or triacylglyceride) is an ester derived from glycerol and three fatty acids. Triglycerides are the main constituents of body fat in humans and other animals, as well as vegetable fat. They are also present in the blood to enable the bidirectional transference of adipose fat and blood glucose from the liver, and are a major component of human skin oils (Wikipedia). De novo biosynthesis of triglycerides is also known as the phosphatidic acid pathway, and it is mainly associated with the liver and adipose tissue. All membrane-localized enzymes are coloured dark green in the image. First, dihydroxyacetone phosphate (or glycerone phosphate) from glycolysis is used by the cytosolic enzyme glycerol-3-phosphate dehydrogenase [NAD(+)] to synthesize sn-glycerol 3-phosphate. Second, the mitochondrial outer membrane enzyme glycerol-3-phosphate acyltransferase esterifies an acyl-group to the sn-1 position of sn-glycerol 3-phosphate to form 1-acyl-sn-glycerol 3-phosphate (lysophosphatidic acid or LPA). The next three steps are localized to the endoplasmic reticulum membrane. The enzyme 1-acyl-sn-glycerol-3-phosphate acyltransferase converts LPA into phosphatidic acid (1,2-diacyl-sn-glycerol 3-phosphate) by esterifying an acyl-group to the sn-2 position of the glycerol backbone. Next, magnesium-dependent phosphatidate phosphatase catalyzes the conversion of phosphatidic acid into diacylglycerol. Last, the enzyme diacylglycerol O-acyltransferase synthesizes triacylglycerol from diacylglycerol and a fatty acyl-CoA.

## Reactions and transport
1. NADH + Dihydroxyacetone phosphate + Hydrogen Ion => NAD + Glycerol 3-phosphate; enzyme: Glycerol-3-phosphate dehydrogenase [NAD(+)], cytoplasmic (Gpd1)
2. Arachidonyl-CoA + Glycerol 3-phosphate => Coenzyme A + LPA(20:4(5Z,8Z,11Z,14Z)/0:0); enzyme: Glycerol-3-phosphate acyltransferase 1, mitochondrial (Gpam)
3. Transport: LPA(20:4(5Z,8Z,11Z,14Z)/0:0) [Mitochondrial Outer Membrane] => LPA(20:4(5Z,8Z,11Z,14Z)/0:0) [Endoplasmic Reticulum Membrane]
4. Eicosapentaenoyl-CoA + LPA(20:4(5Z,8Z,11Z,14Z)/0:0) => Coenzyme A + PA(20:4(5Z,8Z,11Z,14Z)/20:5(5Z,8Z,11Z,14Z,17Z)); enzyme: 1-acyl-sn-glycerol-3-phosphate acyltransferase beta (Agpat2)
5. Water + PA(20:4(5Z,8Z,11Z,14Z)/20:5(5Z,8Z,11Z,14Z,17Z)) => DG(20:4(5Z,8Z,11Z,14Z)/20:5(5Z,8Z,11Z,14Z,17Z)/0:0) + Phosphate; enzyme: Phosphatidate phosphatase LPIN1 (Lpin1)
6. DG(20:4(5Z,8Z,11Z,14Z)/20:5(5Z,8Z,11Z,14Z,17Z)/0:0) + Docosadienoyl-CoA => TG(20:4(5Z,8Z,11Z,14Z)/20:5(5Z,8Z,11Z,14Z,17Z)/22:2(13Z,16Z)) + Coenzyme A; enzyme: Diacylglycerol O-acyltransferase 1 (Dgat1)

## Linked pathways
Glycolysis via Dihydroxyacetone phosphate

## Proteins
Diacylglycerol O-acyltransferase 1 (Dgat1, Q9Z2A7); Glycerol-3-phosphate acyltransferase 1, mitochondrial (Gpam, Q61586); Phosphatidate phosphatase LPIN1 (Lpin1, Q91ZP3); 1-acyl-sn-glycerol-3-phosphate acyltransferase beta (Agpat2, Q8K3K7); Glycerol-3-phosphate dehydrogenase [NAD(+)], cytoplasmic (Gpd1, P13707)

## Metabolites
Arachidonyl-CoA; Coenzyme A; DG(20:4(5Z,8Z,11Z,14Z)/20:5(5Z,8Z,11Z,14Z,17Z)/0:0); Dihydroxyacetone phosphate; Docosadienoyl-CoA; Eicosapentaenoyl-CoA; Glycerol 3-phosphate; Hydrogen Ion; LPA(20:4(5Z,8Z,11Z,14Z)/0:0); NAD; NADH; PA(20:4(5Z,8Z,11Z,14Z)/20:5(5Z,8Z,11Z,14Z,17Z)); Phosphate; TG(20:4(5Z,8Z,11Z,14Z)/20:5(5Z,8Z,11Z,14Z,17Z)/22:2(13Z,16Z)); Water

Pathway: De Novo Triacylglycerol Biosynthesis TG(20:4(5Z,8Z,11Z,14Z)/20:5(5Z,8Z,11Z,14Z,17Z)/22:2(13Z,16Z)) (SMP0068066, PW069076)